Purine metabolism in Chlamydia trachomatis L2b/Ams3
Subsystem of Path2Models BMID000000142735, a genome-scale metabolic model of Chlamydia trachomatis L2b/Ams3. It holds 48 reactions and 38 genes.
The model assigns no subsystems; reactions are grouped by the KEGG pathway of their KEGG reaction, so a group may be only a fragment of its pathway. Arrows are two-way because the pipeline did not curate directions.

- pyruvate + ATP <-> H(+) + ADP + phosphoenolpyruvate in the intracellular. ATP:pyruvate 2-O-phosphotransferase (EC 2.7.1.40), encoded by L2BAMS3_00342 or L2BAMS3_00525 or MetaCyc_GJU4_351_MONOMER.
- H(+) + pyruvate + GTP <-> H(+) + GDP(2-) + phosphoenolpyruvate in the intracellular. GTP:pyruvate 2-O-phosphotransferase (EC 2.7.1.40), encoded by L2BAMS3_00342 or L2BAMS3_00525.
- thioredoxin + GDP(2-) <-> thioredoxin disulfide + H2O + dGDP in the intracellular. 2'-Deoxyguanosine 5'-diphosphate:oxidized-thioredoxin 2'-oxidoreductase (EC 1.17.4.1), encoded by L2BAMS3_00880 or L2BAMS3_00881 or MetaCyc_GJU4_880_MONOMER or MetaCyc_GJU4_881_MONOMER.
- dGDP + ADP <-> ATP + dGMP(2-) in the intracellular. ATP:dGMP phosphotransferase (EC 2.7.4.12, 2.7.4.8), encoded by L2BAMS3_00032.
- H2O + dGMP(2-) <-> 2'-deoxyguanosine + phosphate in the intracellular. 2'-Deoxyguanosine 5'-monophosphate phosphohydrolase (EC 3.1.3.2, 3.1.3.31, 3.1.3.5, 3.1.3.6, 3.6.1.11), encoded by L2BAMS3_00221.
- H(+) + dGMP(2-) + ADP <-> ATP + 2'-deoxyguanosine in the intracellular. ATP:deoxyguanosine 5'-phosphotransferase (EC 2.7.1.113, 2.7.1.74), encoded by L2BAMS3_00221.
- H2O + dGTP(3-) <-> H(+) + diphosphate(3-) + dGMP(2-) in the intracellular. 2'-Deoxyguanosine 5'-triphosphate diphosphohydrolase (EC 3.5.4.25, 3.6.1.-, 3.6.1.19, 3.6.1.23, 3.6.1.55, 3.6.1.56), encoded by L2BAMS3_00635.
- ATP + A 3'-phosphopolynucleotide <-> diphosphate(3-) + A 3'-phosphopolynucleotide in the intracellular. ATP:polynucleotide adenylyltransferase (EC 2.7.7.19, 2.7.7.48, 2.7.7.6), encoded by L2BAMS3_00319 or L2BAMS3_00320 or L2BAMS3_00533.
- A 3'-phosphopolynucleotide + phosphate <-> A 3'-phosphopolynucleotide + ADP in the intracellular. polyribonucleotide:phosphate adenylyltransferase (EC 2.7.7.8), encoded by L2BAMS3_00896.
- A 3'-phosphopolynucleotide + phosphate <-> GDP(2-) + A 3'-phosphopolynucleotide in the intracellular. polyribonucleotide:phosphate guanylyltransferase (EC 2.7.7.8), encoded by L2BAMS3_00896.
- A 3'-phosphopolynucleotide + GTP <-> diphosphate(3-) + A 3'-phosphopolynucleotide in the intracellular. GTP:RNA guanylyltransferase (DNA-directed) (EC 2.7.7.48, 2.7.7.6), encoded by L2BAMS3_00319 or L2BAMS3_00320 or L2BAMS3_00533.
- diphosphate(3-) + DNA <-> dATP + DNA in the intracellular. Deoxyadenosine 5'-triphosphate:DNA deoxynucleotidyltransferase (DNA-directed) (EC 2.7.7.7), encoded by L2BAMS3_00049 or L2BAMS3_00078 or L2BAMS3_00188 or L2BAMS3_00266 or L2BAMS3_00344 or L2BAMS3_00517 or L2BAMS3_00562 or L2BAMS3_00572.
- ATP + dADP <-> dATP + ADP in the intracellular. ATP:dADP phosphotransferase (EC 2.7.4.6), encoded by L2BAMS3_00525 or L2BAMS3_00342 or MetaCyc_GJU4_531_MONOMER.
- pyruvate + dATP <-> H(+) + dADP + phosphoenolpyruvate in the intracellular. dATP:pyruvate 2-O-phosphotransferase (EC 2.7.1.40), encoded by L2BAMS3_00342 or L2BAMS3_00525.
- thioredoxin + ADP <-> thioredoxin disulfide + H2O + dADP in the intracellular. 2'-Deoxyadenosine 5'-diphosphate:oxidized-thioredoxin 2'-oxidoreductase (EC 1.17.4.1), encoded by L2BAMS3_00880 or L2BAMS3_00881 or MetaCyc_GJU4_880_MONOMER or MetaCyc_GJU4_881_MONOMER.
- dADP + ADP <-> ATP + dAMP in the intracellular. ATP:dAMP phosphotransferase (EC 2.7.4.11, 2.7.4.3), encoded by L2BAMS3_00130.
- H2O + dAMP <-> 2'-deoxyadenosine + phosphate in the intracellular. 2'-Deoxyadenosine 5'-monophosphate phosphohydrolase (EC 3.1.3.5), encoded by L2BAMS3_00221.
- H(+) + dAMP + ADP <-> ATP + 2'-deoxyadenosine in the intracellular. ATP:deoxyadenosine 5'-phosphotransferase (EC 2.7.1.74, 2.7.1.76), encoded by L2BAMS3_00221.
- pyruvate + dGTP(3-) <-> H(+) + dGDP + phosphoenolpyruvate in the intracellular. dGTP:pyruvate 2-O-phosphotransferase (EC 2.7.1.40), encoded by L2BAMS3_00342 or L2BAMS3_00525.
- H(+) + ATP + dGDP <-> dGTP(3-) + ADP in the intracellular. ATP:dGDP phosphotransferase (EC 2.7.4.6), encoded by L2BAMS3_00525 or L2BAMS3_00342 or MetaCyc_GJU4_531_MONOMER.
- diphosphate(3-) + DNA <-> dGTP(3-) + DNA in the intracellular. Deoxyguanosine 5'-triphosphate:DNA deoxynucleotidyltransferase (DNA-directed) (EC 2.7.7.7), encoded by L2BAMS3_00049 or L2BAMS3_00078 or L2BAMS3_00188 or L2BAMS3_00266 or L2BAMS3_00344 or L2BAMS3_00517 or L2BAMS3_00562 or L2BAMS3_00572.
- H2O + ITP(3-) <-> H(+) + diphosphate(3-) + IMP(2-) in the intracellular. Inosine 5'-triphosphate pyrophosphohydrolase (EC 3.6.1.-, 3.6.1.19, 3.6.1.8), encoded by L2BAMS3_00635.
- inosine + phosphate <-> IMP(2-) + H2O in the intracellular. Inosine 5'-monophosphate phosphohydrolase (EC 3.1.3.1, 3.1.3.31, 3.1.3.5), encoded by L2BAMS3_00221 or MetaCyc_GJU4_229_MONOMER.
- H(+) + NADH(2-) + 5'-xanthylate(2-) <-> IMP(2-) + H2O + NAD(+) in the intracellular. IMP:NAD+ oxidoreductase (EC 1.1.1.205), no gene assigned.
- H(+) + IMP(2-) + L-aspartate(1-) + GTP <-> 2 H(+) + GDP(2-) + N(6)-(1,2-dicarboxylatoethyl)-AMP(4-) + phosphate in the intracellular. IMP:L-aspartate ligase (GDP-forming) (EC 6.3.4.4), no gene assigned.
- AMP + fumarate(2-) <-> N(6)-(1,2-dicarboxylatoethyl)-AMP(4-) in the intracellular. N6-(1,2-dicarboxyethyl)AMP AMP-lyase (fumarate-forming) (EC 4.3.2.2), no gene assigned.
- H(+) + GMP(3-) + ATP <-> GDP(2-) + ADP in the intracellular. ATP:GMP phosphotransferase (EC 2.7.4.8), encoded by L2BAMS3_00032 or MetaCyc_GJU4_31_MONOMER.
- H(+) + GTP + ADP <-> ATP + GDP(2-) in the intracellular. ATP:GDP phosphotransferase (EC 2.7.4.6, 2.7.4.8), encoded by L2BAMS3_00525 or L2BAMS3_00342 or MetaCyc_GJU4_531_MONOMER.
- H2O + GTP <-> H(+) + diphosphate(3-) + GMP(3-) in the intracellular. GTP diphosphohydrolase (diphosphate-forming) (EC 3.5.4.25, 3.6.1.19, 3.6.1.55, 3.6.1.8, 3.6.1.9), encoded by L2BAMS3_00635.
- guanosine + phosphate <-> GMP(3-) + H2O in the intracellular. Guanosine 5'-monophosphate phosphohydrolase (EC 3.1.3.1, 3.1.3.2, 3.1.3.25, 3.1.3.31, 3.1.3.5, 3.1.3.6, 3.6.1.11), encoded by L2BAMS3_00221 or MetaCyc_GJU4_229_MONOMER.
- guanine + 5-phosphoribosyl diphosphate <-> diphosphate(3-) + GMP(3-) in the intracellular. GMP:diphosphate 5-phospho-alpha-D-ribosyltransferase (EC 2.4.2.22, 2.4.2.7, 2.4.2.8), no gene assigned.
- H2O + 5'-xanthylate(2-) + ATP + L-glutamine zwitterion <-> 2 H(+) + diphosphate(3-) + GMP(3-) + AMP + L-glutamate in the intracellular. Xanthosine-5'-phosphate:L-glutamine amido-ligase (AMP-forming) (EC 6.3.4.1, 6.3.5.2), no gene assigned.
- 2 H(+) + diphosphate(3-) + GMP(3-) + AMP <-> NH4(+) + 5'-xanthylate(2-) + ATP in the intracellular. Xanthosine-5'-phosphate:ammonia ligase (AMP-forming) (EC 6.3.4.1, 6.3.5.2), no gene assigned.
- H2O + 5'-xanthylate(2-) <-> xanthosine + phosphate in the intracellular. Xanthosine 5'-phosphate phosphohydrolase (EC 3.1.3.5), encoded by L2BAMS3_00221 or MetaCyc_GJU4_229_MONOMER.
- H(+) + diphosphate(3-) + 5'-xanthylate(2-) <-> XTP(3-) + H2O in the intracellular. XTP pyrophosphohydrolase (EC 3.6.1.-, 3.6.1.19), encoded by L2BAMS3_00635.
- dITP + H2O <-> H(+) + diphosphate(3-) + dIMP in the intracellular. 2'-Deoxyinosine-5'-triphosphate pyrophosphohydrolase (EC 3.6.1.-, 3.6.1.19), encoded by L2BAMS3_00635.
- adenine + 5-phosphoribosyl diphosphate <-> diphosphate(3-) + AMP in the intracellular. AMP:diphosphate phospho-D-ribosyltransferase (EC 2.4.2.7, 2.4.2.8), no gene assigned.
- ATP + ADP <-> ATP + ADP in the intracellular. ATP:ADP phosphatransferase (EC 2.4.2.12, 2.7.4.6, 3.6.4.10), encoded by L2BAMS3_00525 or L2BAMS3_00342.
- AMP + ATP <-> 2 ADP in the intracellular. ATP:AMP phosphotransferase (EC 2.7.4.3), encoded by L2BAMS3_00130 or MetaCyc_GJU4_132_MONOMER.
- H(+) + ATP + IDP <-> ITP(3-) + ADP in the intracellular. ATP:IDP phosphotransferase (EC 2.7.4.6), encoded by L2BAMS3_00525.
- dIDP + ATP <-> dITP + ADP in the intracellular. ATP:dIDP phosphotransferase (EC 2.7.4.6), encoded by L2BAMS3_00525.
- H2O + ATP <-> H(+) + ADP + phosphate in the intracellular. ATP phosphohydrolase (EC 3.6.3.6), encoded by L2BAMS3_00309 or L2BAMS3_00310 or L2BAMS3_00311 or L2BAMS3_00312 or L2BAMS3_00313 or L2BAMS3_00315 or MetaCyc_GJU4_935_MONOMER or MetaCyc_GJU4_641_MONOMER.
- H(+) + 3'-phosphoadenosine-5'-phosphosulfate + ADP <-> adenosine 5'-phosphosulfate + ATP in the intracellular. ATP:adenylylsulfate 3'-phosphotransferase (EC 2.7.1.25), encoded by L2BAMS3_00822.
- H(+) + AMP + ADP <-> adenosine + ATP in the intracellular. ATP:adenosine 5'-phosphotransferase (EC 2.7.1.20, 2.7.1.74), encoded by L2BAMS3_00221.
- adenosine + phosphate <-> AMP + H2O in the intracellular. Adenosine 5'-monophosphate phosphohydrolase (EC 3.1.3.1, 3.1.3.2, 3.1.3.31, 3.1.3.5, 3.1.3.6, 3.6.1.11, 3.6.1.5, 3.6.1.9), encoded by L2BAMS3_00221 or MetaCyc_GJU4_229_MONOMER.
- adenosine + phosphate <-> adenine + alpha-D-ribose 1-phosphate(2-) in the intracellular. Adenosine:phosphate alpha-D-ribosyltransferase (EC 2.4.2.1, 2.4.2.28), no gene assigned.
- adenine + D-ribose 5-phosphate <-> AMP + H2O in the intracellular. AMP phosphoribohydrolase (EC 3.2.2.4), encoded by L2BAMS3_00798 or MetaCyc_GJU4_799_MONOMER.
- guanine + alpha-D-ribose 1-phosphate(2-) <-> guanosine + phosphate in the intracellular. guanosine:phosphate alpha-D-ribosyltransferase (EC 2.4.2.1, 2.4.2.15), no gene assigned.

Genes: L2BAMS3_00342, L2BAMS3_00525, MetaCyc_GJU4_351_MONOMER, L2BAMS3_00880, L2BAMS3_00881, MetaCyc_GJU4_880_MONOMER, MetaCyc_GJU4_881_MONOMER, L2BAMS3_00896, L2BAMS3_00319, L2BAMS3_00320, L2BAMS3_00533, L2BAMS3_00049, L2BAMS3_00078, L2BAMS3_00188, L2BAMS3_00266, L2BAMS3_00344, L2BAMS3_00517, L2BAMS3_00562, L2BAMS3_00572, MetaCyc_GJU4_531_MONOMER, L2BAMS3_00130, MetaCyc_GJU4_132_MONOMER, L2BAMS3_00221, MetaCyc_GJU4_229_MONOMER, L2BAMS3_00798, MetaCyc_GJU4_799_MONOMER, L2BAMS3_00032, MetaCyc_GJU4_31_MONOMER, L2BAMS3_00635, L2BAMS3_00309, L2BAMS3_00310, L2BAMS3_00311, L2BAMS3_00312, L2BAMS3_00313, L2BAMS3_00315, MetaCyc_GJU4_935_MONOMER, MetaCyc_GJU4_641_MONOMER, L2BAMS3_00822